Energy Metabolism in an organism or community that the file does not name
Subsystem of NT5005 (franciscozorrilla/melanie_screen_GEMs), a genome-scale metabolic model of an organism or community that the file does not name. It holds 12 reactions and 11 genes.
The model file names no subsystems; reactions are grouped by the subsystem or pathway that their identifiers have in BiGG, VMH, KEGG or MetaCyc, so a group may be only a fragment of its pathway.

- 2 Fe3+ [extracellular space] + Ubiquinol [cytosol] → 2 Fe2+ [extracellular space] + 2 H+ [extracellular space] + Ubiquinone [cytosol]. Quinon:iron(III) oxidoreductase, no gene assigned.
- 3 H+ [cytosol] + NADH [cytosol] + Ubiquinone [cytosol] → NAD+ [cytosol] + 2 H+ [extracellular space] + Ubiquinol [cytosol]. NADH dehydrogenase, encoded by NZ_CP022413_2_1734 or NZ_CP022413_2_1735.
- 4 H+ [cytosol] + 0.5 O2 [cytosol] + 2 Ferrocytochrome C [cytosol] → H2O [cytosol] + 2 H+ [periplasm] + 2 Ferricytochrome c [cytosol]. Cytochrome-c oxidase (2 protons translocated) periplasm (EC 1.9.3.1), no gene assigned.
- H+ [cytosol] + Menaquinol 8 [cytosol] + 2 Ferricytochrome c [cytosol] → Menaquinone 8 [cytosol] + 3 H+ [periplasm] + 2 Ferrocytochrome C [cytosol]. Menaquinone cytochrome oxidoreductase (periplasmic) 3 proton translocated / 2e-, encoded by NZ_CP022413_2_1362.
- 2 H+ [cytosol] + H2 [cytosol] + Menaquinone 8 [cytosol] → Menaquinol 8 [cytosol] + 2 H+ [extracellular space]. Hydrogenase (menaquinone8: 2 protons), encoded by NZ_CP022413_2_448.
- 2 H+ [periplasm] + Ferredoxin (oxidized form 4:2) [cytosol] + 2 Perimplasmic cytochromes c type reduced 1 [periplasm] ⇌ 2 H+ [cytosol] + Ferredoxin (reduced form 4:2) [cytosol] + 2 Periplasmic cytochromes c type oxidized 1 [periplasm]. Ferredoxin cytochrome c reductase ( 2 protons), encoded by NZ_CP022413_2_595.
- 3 H+ + NADH + Ferredoxin (reduced form 4:2) → 2 H2 + NAD+ + Ferredoxin (oxidized form 4:2) in the cytosol. Ferredoxin NADH linked hydrogenase, encoded by (NZ_CP022413_2_1549 and NZ_CP022413_2_1734) or (NZ_CP022413_2_1733 and NZ_CP022413_2_1734) or (NZ_CP022413_2_1734 and NZ_CP022413_2_1735).
- 2 H2 + NADP+ + Ferredoxin (oxidized form 4:2) ⇌ 3 H+ + NADPH + Ferredoxin (reduced form 4:2) in the cytosol. Ferredoxin NADPH linked hydrogenase, encoded by (NZ_CP022413_2_1549 and NZ_CP022413_2_1734) or (NZ_CP022413_2_1734 and NZ_CP022413_2_1735).
- FADH2 + 2 NAD+ + Ferredoxin (reduced form 4:2) ⇌ FAD + 2 NADH + Ferredoxin (oxidized form 4:2) in the cytosol. NAD:FAD oxidoreductase, no gene assigned.
- Outer Membrane Cytochrome c type reduced 1(low potential) [extracellular space] + Periplasmic cytochromes c type oxidized 1 [periplasm] → Outer Membrane Cytochrome c type oxidized (low potential) [extracellular space] + Perimplasmic cytochromes c type reduced 1 [periplasm]. Outer Membrane Cytochrome Periplasmic Cytochrome redox (electrons in), no gene assigned.
- NADH + 2 Rubredoxin oxidized → H+ + NAD+ + 2 Rubredoxin reduced in the cytosol. Rubredoxin oxidoreductase, encoded by (NZ_CP022413_2_34 and NZ_CP022413_2_534) or (NZ_CP022413_2_439 and NZ_CP022413_2_534).
- 4 H+ + O2 + 4 Rubredoxin reduced → 2 H2O + 4 Rubredoxin oxidized in the cytosol. Rubredoxin oxygen reductase, encoded by (NZ_CP022413_2_34 and NZ_CP022413_2_797) or (NZ_CP022413_2_439 and NZ_CP022413_2_797).

Genes: NZ_CP022413_2_1362, NZ_CP022413_2_595, NZ_CP022413_2_448, NZ_CP022413_2_1549, NZ_CP022413_2_1734, NZ_CP022413_2_1733, NZ_CP022413_2_1735, NZ_CP022413_2_34, NZ_CP022413_2_534, NZ_CP022413_2_439, NZ_CP022413_2_797